EMBL GEMs Lactobacillus lindneri TMW 1 481: genome-scale metabolic model of Lactobacillus lindneri TMW 1 481
Built automatically with CarveMe from the RefSeq genome (Machado et al. 2018, PMID 30192979).

The model has 876 reactions, 697 metabolites and 323 genes. Metabolites by compartment: cytosol 507, extracellular space 114, periplasm 76.
The model file names no subsystems; reactions are grouped by the subsystem or pathway that their identifiers have in BiGG, VMH, KEGG or MetaCyc, so a group may be only a fragment of its pathway.

Subsystems (reactions, genes):
- Exchange and demand reactions: 115, 0
- Cell Envelope Biosynthesis: 99, 24
- Nucleotide Salvage Pathway: 62, 29
- Cofactor and Prosthetic Group Biosynthesis: 61, 40
- Transport: 61, 45
- Glycerophospholipid metabolism: 57, 6
- Transport, Inner Membrane: 41, 10
- Alternate Carbon Metabolism: 38, 20
- Transport, extracellular: 31, 14
- Purine and Pyrimidine Biosynthesis: 22, 17
- Transport, Outer Membrane Porin: 17, 0
- Arginine and proline metabolism: 17, 8
- Tyrosine, Tryptophan, and Phenylalanine Metabolism: 16, 15
- Inorganic Ion Transport and Metabolism: 16, 5
- Membrane Lipid Metabolism: 14, 9
- Glycolysis / Gluconeogenesis: 14, 16
- Nucleotides and nucleic acids: 10, 4
- Methionine Metabolism: 10, 4
- Threonine and Lysine Metabolism: 10, 8
- Folate Metabolism: 9, 6
- Membrane Metabolism: 9, 0
- Pyruvate metabolism: 8, 8
- Oxidative Phosphorylation: 8, 5
- Amino acids and related molecules: 7, 5
- Sterol Biosynthesis: 6, 3
- Pentose phosphate pathway: 6, 7
- Reactions with no subsystem: 6, 5
- Butanoate metabolism: 5, 2
- Carbohydrates and related molecules: 5, 4
- PHAs Metabolism: 4, 0
- Cysteine Metabolism: 4, 4
- Purine metabolism: 4, 1
- Pyrimidine metabolism: 4, 3
- Vitamins and Cofactor Biosynthesis: 4, 2
- Anaplerotic Reactions: 4, 5
- Nucleotide Metabolism: 3, 3
- Alanine and Aspartate Metabolism: 3, 4
- Glycerolipid metabolism: 2, 2
- Methylglyoxal Metabolism: 2, 1
- Sulfur metabolism: 2, 0
- ATP-driven transport: 2, 4
- Citric Acid Cycle: 2, 4
- Membrane bioenergetics: 2, 3
- Folate biosynthesis: 2, 0
- Lysine metabolism: 2, 0
- Polyprenyl Metabolism: 2, 1
- Fatty Acid Metabolism: 2, 0
- Glycine and Serine Metabolism: 2, 1
- Glutamate metabolism: 2, 2
- Glyoxylate and dicarboxylate metabolism: 2, 1
- Starch and sucrose metabolism: 2, 2
- Mannitol Metabolism: 2, 1
- Biomass and maintenance functions: 2, 3
- Respiration: 2, 1
- Glycine, serine, alanine, and threonine metabolism: 2, 1
- Ubiquinone and other terpenoid-quinone biosynthesis: 1, 0
- Aromatic Compounds Degradation, B Ketoadipate pathway: 1, 0
- Benzoate degradation: 1, 1
- Transport, Outer Membrane: 1, 0
- Aminosugars metabolism: 1, 0
- Pyruvate Met: 1, 1
- Nucleotides: 1, 1
- Phenylalanine, tyrosine and tryptophan biosynthesis: 1, 2
- ARG transport: 1, 2
- Secondary transporters: 1, 0
- Other Amino Acid Metabolism: 1, 1
- UTP/CTP de novo Synthesis: 1, 0
- Fatty acid synthesis: 1, 0
- Galactose metabolism: 1, 0
- Putative Transporters: 1, 1
- Glyoxylate Metabolism: 1, 0
- Wood Ljungadhl Pathway: 1, 0
- Energy Metabolism: 1, 0
- Respiratory chain: 1, 1
- Nicotinate and nicotinamide metabolism: 1, 1
- Other: 1, 0
- NAD Metabolism: 1, 1
- Central Metabolism: 1, 0
- Amino Acid Metabolism: 1, 0
- Histidine metabolism: 1, 1
- Pyridoxine Metabolism: 1, 0
- Fructose and mannose metabolism: 1, 1
- SUC transport: 1, 0
- Thiamine metabolism: 1, 0
- Tryptophan metabolism: 1, 1

Biomass reaction Biomass reaction: 0.000215957 10-Formyltetrahydrofolate + 0.497466 L-Alanine + 0.000215957 S-Adenosyl-L-methionine + 0.286451 L-Arginine + 0.233442 L-Asparagine + 0.233442 L-Aspartate + 52.4155 ATP + 0.00504062 Calcium + 0.00504062 Chloride + 0.000557809 Coenzyme A + 9.68419e-05 Co2+ + 0.129292 CTP + 0.000686609 Cu2+ + 0.0886878 L-Cysteine + 0.0253397 DATP + 0.0261638 DCTP + 0.0261638 DGTP + 0.0253397 DTTP + 0.000215957 Flavin adenine dinucleotide oxidized + 0.00650293 Fe2+ + 0.00756142 Fe3+ + 0.254849 L-Glutamine + 0.254849 L-Glutamate + 0.59329 Glycine + 0.208303 GTP + 47.0666 H2O + 0.0917461 L-Histidine + 0.281354 L-Isoleucine + 0.189029 Potassium + 0.436303 L-Leucine + 0.332324 L-Lysine + 0.148832 L-Methionine + 0.00840103 Magnesium + 0.000215957 5,10-Methylenetetrahydrofolate + 0.000669178 Mn2+ + 9.68419e-05 Menaquinol 8 + 0.00177318 Nicotinamide adenine dinucleotide + 0.000432883 Nicotinamide adenine dinucleotide phosphate + 0.179414 L-Phenylalanine + 0.214074 L-Proline + 0.000215957 Pyridoxal 5'-phosphate + 0.000215957 Riboflavin + 0.208977 L-Serine + 0.004201 Sulfate + 0.000215957 5,6,7,8-Tetrahydrofolate + 0.000215957 Thiamine diphosphate + 0.245675 L-Threonine + 0.0550478 L-Tryptophan + 0.133541 L-Tyrosine + 0.0968419 Undecaprenyl-diphospho-N-acetylmuramoyl-(N-acetylglucosamine)-L-ala-D-glu-meso-2,6-diaminopimeloyl-D-ala-D-ala + 0.139553 UTP + 0.409798 L-Valine + 0.000330231 Zinc => 52.2462 ADP + 52.2462 H+ + 52.242 Phosphate + 0.749462 Diphosphate